Glycerolipid metabolism - Prochlorococcus marinus NATL1A
KEGG pathway pme00561
Organism: Prochlorococcus marinus NATL1A (Prokaryotes > Bacteria > Cyanobacteriota > Prochlorococcus)
Genes are placed on KEGG's reference pathway by orthology. The organism may not use every step.
Class: Metabolism > Lipid metabolism

## Acylglycerol degradation (module M00098, partly present)
1) Triacylglycerol => 1,2-Diacyl-sn-glycerol. Triacylglycerol + H2O <=> 1,2-Diacyl-sn-glycerol + Fatty acid (R02250, EC 3.1.1.3). Catalysed by triacylglycerol lipase: NATL1_06481.
2) 1,2-Diacyl-sn-glycerol => 1-Acylglycerol. 1,2-Diacyl-sn-glycerol + H2O <=> 1-Acylglycerol + Fatty acid (R02687, EC 3.1.1.3). Catalysed by triacylglycerol lipase: NATL1_06481.
3) 1-Acylglycerol => Glycerol. Reaction R01351. No gene is listed for this step.

## Further reactions
* 1-Acyl-sn-glycerol 3-phosphate => Phosphatidate. Phosphatidate + CoA <=> 1-Acyl-sn-glycerol 3-phosphate + Acyl-CoA (R02241, EC 2.3.1.51). Catalysed by 1-acyl-sn-glycerol-3-phosphate acyltransferase: NATL1_02101.
* UDP-glucose => UDP-6-sulfoquinovose. UDP-glucose + Sulfite <=> UDP-6-sulfoquinovose + H2O (R05775, EC 3.13.1.1). Catalysed by UDP-sulfoquinovose synthase: sqdB (NATL1_21351).
* Acyl phosphate + sn-Glycerol 3-phosphate => 1-Acyl-sn-glycerol 3-phosphate. Acyl phosphate + sn-Glycerol 3-phosphate <=> 1-Acyl-sn-glycerol 3-phosphate + Orthophosphate (R12241, EC 2.3.1.275). Catalysed by acyl phosphate:glycerol-3-phosphate acyltransferase: NATL1_17541.
* 1,2-Diacyl-sn-glycerol => Phosphatidate. ATP + 1,2-Diacyl-sn-glycerol <=> ADP + Phosphatidate (R02240, EC 2.7.1.107). Catalysed by diacylglycerol kinase (ATP): dgkA (NATL1_02591).
* 1,2-Diacyl-sn-glycerol => 3-D-Glucosyl-1,2-diacylglycerol. UDP-glucose + 1,2-Diacyl-sn-glycerol <=> UDP + 3-D-Glucosyl-1,2-diacylglycerol (R02689, EC 2.4.1.336). Catalysed by 1,2-diacylglycerol 3-beta-glucosyltransferase: NATL1_21281.
* 3-D-Glucosyl-1,2-diacylglycerol <=> 1,2-Diacyl-3-beta-D-galactosyl-sn-glycerol (R11080, EC 5.1.3.34). Catalysed by monoglucosyldiacylglycerol epimerase: NATL1_05341.
* D-Glyceraldehyde <=> D-Glycerate. D-Glyceraldehyde + NAD+ + H2O <=> D-Glycerate + NADH + H+ (R01752, EC 1.2.1.3). Catalysed by aldehyde dehydrogenase (NAD+): NATL1_04241.
* D-Glycerate => 3-Phospho-D-glycerate. ATP + D-Glycerate <=> ADP + 3-Phospho-D-glycerate (R01514, EC 2.7.1.31). Catalysed by D-glycerate 3-kinase: NATL1_09161.
* Acyl-[acyl-carrier protein] => Acyl phosphate. Acyl-[acyl-carrier protein] + Orthophosphate <=> Acyl phosphate + Acyl-carrier protein (R12240, EC 2.3.1.274). Catalysed by phosphate acyltransferase: plsX (NATL1_02071).

## Compounds on the reference map, across all species
UDP-glucose; Acyl-CoA; sn-Glycerol 3-phosphate; D-Glucose 1-phosphate; Glycerone phosphate; Glycerol; Fatty acid; Acyl-[acyl-carrier protein]; Glycerone; 3-Phospho-D-glycerate; D-Glycerate; Phosphatidate; Triacylglycerol; D-Glyceraldehyde; 2-Phospho-D-glycerate; 1,2-Diacyl-sn-glycerol; 1-Acyl-sn-glycerol 3-phosphate; 3-Hydroxypropanal; 1-Acylglycerol; Acyl phosphate; Propane-1,3-diol; 1,2-Diacyl-3-beta-D-galactosyl-sn-glycerol; 3-D-Glucosyl-1,2-diacylglycerol; 2-Acyl-3-O-(beta-D-galactosyl)-sn-glycerol; 1,2-Diacyl-3-[3-(alpha-D-N-acetylneuraminyl)-beta-D-galactosyl]-sn-glycerol; 3-beta-D-Galactosyl-sn-glycerol; Digalactosyl-diacylglycerol; Acyl1-monogalactosyl-diacylglycerol; Diglucosyldiacylglycerol; Glycerophosphoglycoglycerolipid; Lipoteichoic acid; 1,2-Diacyl-3-alpha-D-glucosyl-sn-glycerol; alpha-Kojibiosyldiacylglycerol; UDP-6-sulfoquinovose; Sulfoquinovosyldiacylglycerol; Glycerophosphoglycoglycerolipid; Lipoteichoic acid; 1,2-Diacyl-3-O-[beta-D-galactosyl-(1->6)-beta-D-galactosyl]-sn-glycerol

## Related pathways
* Glycolysis / Gluconeogenesis; Fatty acid degradation; Glycerophospholipid metabolism
